# 2-Oxocarboxylic acid metabolism - Simiduia litorea
KEGG pathway slio01210
Organism: Simiduia litorea (Prokaryotes > Bacteria > other Gammaproteobacteria > Simiduia)
Genes are placed on KEGG's reference pathway by orthology. The organism may not use every step.
Only part of this genome's gene assignments is listed here.
Class: Pathway map

## Valine/isoleucine biosynthesis, pyruvate => valine / 2-oxobutanoate => isoleucine (module M00019, complete in this genome)
1) Pyruvate => (S)-2-Acetolactate. (S)-2-Acetolactate + CO2 <=> 2 Pyruvate (R00226, EC 2.2.1.6). Catalysed by acetolactate synthase I/II/III large subunit: R50072_02090, R50072_03810, R50072_09690, ilvB (R50072_10840), R50072_27450; acetolactate synthase I/III small subunit: ilvN (R50072_09680).
2) (S)-2-Acetolactate <=> 3-Hydroxy-3-methyl-2-oxobutanoic acid (R05071, EC 1.1.1.86). Catalysed by ketol-acid reductoisomerase: ilvC (R50072_09670).
3) 3-Hydroxy-3-methyl-2-oxobutanoic acid => (R)-2,3-Dihydroxy-3-methylbutanoate. (R)-2,3-Dihydroxy-3-methylbutanoate + NADP+ <=> 3-Hydroxy-3-methyl-2-oxobutanoic acid + NADPH + H+ (R04440, EC 1.1.1.86). Catalysed by ketol-acid reductoisomerase: ilvC.
* Alternative to steps 2-3: (S)-2-Acetolactate => (R)-2,3-Dihydroxy-3-methylbutanoate. (R)-2,3-Dihydroxy-3-methylbutanoate + NADP+ <=> (S)-2-Acetolactate + NADPH + H+ (R04439, EC 1.1.1.86). Catalysed by ketol-acid reductoisomerase: ilvC.
4) (R)-2,3-Dihydroxy-3-methylbutanoate => 3-Methyl-2-oxobutanoic acid. (R)-2,3-Dihydroxy-3-methylbutanoate <=> 3-Methyl-2-oxobutanoic acid + H2O (R04441, EC 4.2.1.9). Catalysed by dihydroxy-acid dehydratase: ilvD (R50072_37260).
5) 3-Methyl-2-oxobutanoic acid <=> L-Valine. L-Valine + 2-Oxoglutarate <=> 3-Methyl-2-oxobutanoic acid + L-Glutamate (R01214, EC 2.6.1.42). Catalysed by branched-chain amino acid aminotransferase: ilvE (R50072_37190).
6) New starting compound: 2-Oxobutanoate => (S)-2-Aceto-2-hydroxybutanoate. Pyruvate + 2-Oxobutanoate <=> (S)-2-Aceto-2-hydroxybutanoate + CO2 (R08648, EC 2.2.1.6). Catalysed by acetolactate synthase I/II/III large subunit: R50072_02090, R50072_03810, R50072_09690, ilvB, R50072_27450; acetolactate synthase I/III small subunit: ilvN.
7) (S)-2-Aceto-2-hydroxybutanoate <=> (R)-3-Hydroxy-3-methyl-2-oxopentanoate (R05069, EC 1.1.1.86). Catalysed by ketol-acid reductoisomerase: ilvC.
8) (R)-3-Hydroxy-3-methyl-2-oxopentanoate => (R)-2,3-Dihydroxy-3-methylpentanoate. (R)-2,3-Dihydroxy-3-methylpentanoate + NADP+ <=> (R)-3-Hydroxy-3-methyl-2-oxopentanoate + NADPH + H+ (R05068, EC 1.1.1.86). Catalysed by ketol-acid reductoisomerase: ilvC.
9) (R)-2,3-Dihydroxy-3-methylpentanoate => (S)-3-Methyl-2-oxopentanoic acid. (R)-2,3-Dihydroxy-3-methylpentanoate <=> (S)-3-Methyl-2-oxopentanoic acid + H2O (R05070, EC 4.2.1.9). Catalysed by dihydroxy-acid dehydratase: ilvD.
10) (S)-3-Methyl-2-oxopentanoic acid <=> L-Isoleucine. L-Isoleucine + 2-Oxoglutarate <=> (S)-3-Methyl-2-oxopentanoic acid + L-Glutamate (R02199, EC 2.6.1.42). Catalysed by branched-chain amino acid aminotransferase: ilvE.

## Citrate cycle, first carbon oxidation, oxaloacetate => 2-oxoglutarate (module M00010, complete in this genome)
1) Oxaloacetate + Acetyl-CoA => Citrate. Citrate + CoA <=> Acetyl-CoA + H2O + Oxaloacetate (R00351, EC 2.3.3.1). Catalysed by citrate synthase: gltA (R50072_14140).
2) Citrate => Isocitrate. Citrate <=> cis-Aconitate + H2O (R01325, EC 4.2.1.3). Catalysed by aconitate hydratase 2 / 2-methylisocitrate dehydratase: acnB (R50072_14810). Then: Isocitrate <=> cis-Aconitate + H2O (R01900, EC 4.2.1.3). Catalysed by aconitate hydratase 2 / 2-methylisocitrate dehydratase: acnB. Alternatively: Citrate <=> Isocitrate (R01324, EC 4.2.1.3). Catalysed by aconitate hydratase 2 / 2-methylisocitrate dehydratase: acnB.
3) Isocitrate => 2-Oxoglutarate. Isocitrate + NADP+ <=> Oxalosuccinate + NADPH + H+ (R01899, EC 1.1.1.42). Catalysed by isocitrate dehydrogenase: icd (R50072_18730). Then: Oxalosuccinate <=> 2-Oxoglutarate + CO2 (R00268, EC 1.1.1.42). Catalysed by isocitrate dehydrogenase: icd. Alternatively: Isocitrate + NADP+ <=> 2-Oxoglutarate + CO2 + NADPH + H+ (R00267, EC 1.1.1.42). Catalysed by isocitrate dehydrogenase: icd.

## Ornithine biosynthesis, glutamate => ornithine (module M00028, complete in this genome)
1) L-Glutamate => N-Acetyl-L-glutamate. Acetyl-CoA + L-Glutamate <=> CoA + N-Acetyl-L-glutamate (R00259, EC 2.3.1.1). Catalysed by amino-acid N-acetyltransferase: argA (R50072_37250).
2) N-Acetyl-L-glutamate => N-Acetyl-L-glutamate 5-phosphate. ATP + N-Acetyl-L-glutamate <=> ADP + N-Acetyl-L-glutamate 5-phosphate (R02649, EC 2.7.2.8). Catalysed by acetylglutamate kinase: argB (R50072_38980).
3) N-Acetyl-L-glutamate 5-phosphate => N-Acetyl-L-glutamate 5-semialdehyde. N-Acetyl-L-glutamate 5-semialdehyde + Orthophosphate + NADP+ <=> N-Acetyl-L-glutamate 5-phosphate + NADPH + H+ (R03443, EC 1.2.1.38). Catalysed by N-acetyl-gamma-glutamyl-phosphate reductase: argC (R50072_04260).
4) N-Acetyl-L-glutamate 5-semialdehyde => N-Acetylornithine. Reaction R02283.
5) N-Acetylornithine => L-Ornithine. N-Acetylornithine + H2O <=> Acetate + L-Ornithine (R00669, EC 3.5.1.16). Catalysed by acetylornithine deacetylase: argE (R50072_37240).

## Leucine biosynthesis, 2-oxoisovalerate => 2-oxoisocaproate (module M00432, complete in this genome)
1) 3-Methyl-2-oxobutanoic acid + Acetyl-CoA => alpha-Isopropylmalate. Reaction R01213.
2) alpha-Isopropylmalate => (2R,3S)-3-Isopropylmalate. alpha-Isopropylmalate <=> 2-Isopropylmaleate + H2O (R03968, EC 4.2.1.33). Catalysed by 3-isopropylmalate/(R)-2-methylmalate dehydratase large subunit: leuC (R50072_15030); 3-isopropylmalate/(R)-2-methylmalate dehydratase small subunit: leuD (R50072_15040). Then: (2R,3S)-3-Isopropylmalate <=> 2-Isopropylmaleate + H2O (R04001, EC 4.2.1.33). Catalysed by 3-isopropylmalate/(R)-2-methylmalate dehydratase large subunit: leuC; 3-isopropylmalate/(R)-2-methylmalate dehydratase small subunit: leuD.
3) (2R,3S)-3-Isopropylmalate => 4-Methyl-2-oxopentanoate. (2R,3S)-3-Isopropylmalate + NAD+ <=> (2S)-2-Isopropyl-3-oxosuccinate + NADH + H+ (R04426, EC 1.1.1.85). Catalysed by 3-isopropylmalate dehydrogenase: leuB (R50072_15050). Then: 4-Methyl-2-oxopentanoate + CO2 <=> (2S)-2-Isopropyl-3-oxosuccinate (R01652). Non-enzymatic.

## Isoleucine biosynthesis, pyruvate => 2-oxobutanoate (module M00535, partly present)
1) Pyruvate => (R)-2-Methylmalate. Reaction R07399.
2) (R)-2-Methylmalate => 2-Methylmaleate. (R)-2-Methylmalate <=> 2-Methylmaleate + H2O (R03896, EC 4.2.1.35). Catalysed by 3-isopropylmalate/(R)-2-methylmalate dehydratase large subunit: leuC; 3-isopropylmalate/(R)-2-methylmalate dehydratase small subunit: leuD.
3) 2-Methylmaleate => D-erythro-3-Methylmalate. 2-Methylmaleate + H2O <=> D-erythro-3-Methylmalate (R03898, EC 4.2.1.35). Catalysed by 3-isopropylmalate/(R)-2-methylmalate dehydratase large subunit: leuC; 3-isopropylmalate/(R)-2-methylmalate dehydratase small subunit: leuD.
4) D-erythro-3-Methylmalate => 2-Oxobutanoate. 2-Oxobutanoate + CO2 + NADH + H+ <=> D-erythro-3-Methylmalate + NAD+ (R00994, EC 1.1.1.85). Catalysed by 3-isopropylmalate dehydrogenase: leuB.

## Further reactions
* L-Aspartate => 4-Phospho-L-aspartate. ATP + L-Aspartate <=> ADP + 4-Phospho-L-aspartate (R00480, EC 2.7.2.4). Catalysed by aspartate kinase: R50072_13440.
* 4-Phospho-L-aspartate => L-Aspartate 4-semialdehyde. L-Aspartate 4-semialdehyde + Orthophosphate + NADP+ <=> 4-Phospho-L-aspartate + NADPH + H+ (R02291, EC 1.2.1.11). Catalysed by aspartate-semialdehyde dehydrogenase: asd (R50072_15060).
* 2-Oxoglutarate <=> L-Glutamate. L-Alanine + 2-Oxoglutarate <=> Pyruvate + L-Glutamate (R00258, EC 2.6.1.2). Catalysed by alanine-synthesizing transaminase: alaA (R50072_21950).
* Links 2-Oxoglutarate + L-Phenylalanine and L-Glutamate + Phenylpyruvate. L-Phenylalanine + 2-Oxoglutarate <=> Phenylpyruvate + L-Glutamate (R00694, EC 2.6.1.1). Catalysed by aspartate aminotransferase: R50072_28420.
* Links 2-Oxoglutarate + L-Tyrosine and L-Glutamate + 3-(4-Hydroxyphenyl)pyruvate. L-Tyrosine + 2-Oxoglutarate <=> 3-(4-Hydroxyphenyl)pyruvate + L-Glutamate (R00734, EC 2.6.1.1). Catalysed by aspartate aminotransferase: R50072_28420.
* 2-Oxoglutarate => Succinyl-CoA. 2-Oxoglutarate + CoA + NAD+ <=> Succinyl-CoA + CO2 + NADH + H+ (R08549, EC 1.2.1.105). Catalysed by dihydrolipoyl dehydrogenase: R50072_03730, lpdA (R50072_14070); 2-oxoglutarate dehydrogenase E2 component (dihydrolipoamide succinyltransferase): odhB (R50072_14080).
* 2-Oxoadipate => Glutaryl-CoA. 2-Oxoadipate + CoA + NAD+ <=> Glutaryl-CoA + CO2 + NADH + H+ (R01933, EC 1.2.1.-). Catalysed by dihydrolipoyl dehydrogenase: R50072_03730, lpdA; 2-oxoglutarate dehydrogenase E2 component (dihydrolipoamide succinyltransferase): odhB.
* 2-Oxoadipate <=> L-2-Aminoadipate. L-2-Aminoadipate + 2-Oxoglutarate <=> 2-Oxoadipate + L-Glutamate (R01939, EC 2.6.1.39). Catalysed by 2-aminoadipate transaminase: R50072_16080.
* Pyruvate => Acetyl-CoA. Pyruvate + CoA + NAD+ <=> Acetyl-CoA + CO2 + NADH + H+ (R00209, EC 1.2.1.104). Catalysed by pyruvate dehydrogenase E1 component: aceE (R50072_11700); dihydrolipoyl dehydrogenase: R50072_03730, lpdA; pyruvate dehydrogenase E2 component (dihydrolipoyllysine-residue acetyltransferase): aceF (R50072_11710).
* 3-Methyl-2-oxobutanoic acid => 2-Methylpropanoyl-CoA. 3-Methyl-2-oxobutanoic acid + CoA + NAD+ <=> 2-Methylpropanoyl-CoA + CO2 + NADH + H+ (R01210, EC 1.2.1.25). Catalysed by 2-oxoisovalerate dehydrogenase E1 component subunit alpha: R50072_07030; 2-oxoisovalerate dehydrogenase E1 component subunit beta: R50072_07020; dihydrolipoyl dehydrogenase: R50072_03730, lpdA; 2-oxoisovalerate dehydrogenase E2 component (dihydrolipoyl transacylase): R50072_07010.
* 2-Oxobutanoate <=> (S)-2-Aminobutanoate. (S)-2-Aminobutanoate + 2-Oxoglutarate <=> 2-Oxobutanoate + L-Glutamate (R10991, EC 2.6.1.42). Catalysed by branched-chain amino acid aminotransferase: ilvE.
* (S)-3-Methyl-2-oxopentanoic acid => (S)-2-Methylbutanoyl-CoA. (S)-3-Methyl-2-oxopentanoic acid + CoA + NAD+ <=> (S)-2-Methylbutanoyl-CoA + CO2 + NADH + H+ (R03171, EC 1.2.1.25). Catalysed by 2-oxoisovalerate dehydrogenase E1 component subunit alpha: R50072_07030; 2-oxoisovalerate dehydrogenase E1 component subunit beta: R50072_07020; dihydrolipoyl dehydrogenase: R50072_03730, lpdA; 2-oxoisovalerate dehydrogenase E2 component (dihydrolipoyl transacylase): R50072_07010.
* Oxaloacetate <=> L-Aspartate. L-Aspartate + 2-Oxoglutarate <=> Oxaloacetate + L-Glutamate (R00355, EC 2.6.1.1). Catalysed by aspartate aminotransferase: R50072_28420.
* alpha-Isopropylmalate => (2R,3S)-3-Isopropylmalate. (2R,3S)-3-Isopropylmalate <=> alpha-Isopropylmalate (R10170, EC 4.2.1.33). Catalysed by 3-isopropylmalate/(R)-2-methylmalate dehydratase large subunit: leuC; 3-isopropylmalate/(R)-2-methylmalate dehydratase small subunit: leuD.
* (2R,3S)-3-Isopropylmalate => 4-Methyl-2-oxopentanoate. (2R,3S)-3-Isopropylmalate + NAD+ <=> 4-Methyl-2-oxopentanoate + CO2 + NADH + H+ (R10052, EC 1.1.1.85). Catalysed by 3-isopropylmalate dehydrogenase: leuB.
* 4-Methyl-2-oxopentanoate <=> L-Leucine. L-Leucine + 2-Oxoglutarate <=> 4-Methyl-2-oxopentanoate + L-Glutamate (R01090, EC 2.6.1.42). Catalysed by branched-chain amino acid aminotransferase: ilvE.
* 4-Methyl-2-oxopentanoate => 3-Methylbutanoyl-CoA. 4-Methyl-2-oxopentanoate + CoA + NAD+ <=> 3-Methylbutanoyl-CoA + CO2 + NADH + H+ (R01651, EC 1.2.1.25). Catalysed by 2-oxoisovalerate dehydrogenase E1 component subunit alpha: R50072_07030; 2-oxoisovalerate dehydrogenase E1 component subunit beta: R50072_07020; dihydrolipoyl dehydrogenase: R50072_03730, lpdA; 2-oxoisovalerate dehydrogenase E2 component (dihydrolipoyl transacylase): R50072_07010.
* L-Alanine <=> Pyruvate. L-Alanine + Glyoxylate <=> Pyruvate + Glycine (R00369, EC 2.6.1.-). Catalysed by 2-aminoadipate transaminase: R50072_16080.
* 2-(2'-Methylthio)ethylmalic acid <=> 3-(2'-Methylthio)ethylmalic acid (R08620, EC 4.2.1.170). Catalysed by 3-isopropylmalate/(R)-2-methylmalate dehydratase large subunit: leuC.
* Links 2-Oxo-5-methylthiopentanoic acid and Homomethionine. 2-Oxo-5-methylthiopentanoic acid + L-Amino acid <=> Homomethionine + 2-Oxo acid (R08622, EC 2.6.1.-). Catalysed by branched-chain amino acid aminotransferase: ilvE.
* 2-(3'-Methylthio)propylmalic acid <=> 3-(3'-Methylthio)propylmalic acid (R08624, EC 4.2.1.170). Catalysed by 3-isopropylmalate/(R)-2-methylmalate dehydratase large subunit: leuC.
* Links 2-Oxo-6-methylthiohexanoic acid and Dihomomethionine. 2-Oxo-6-methylthiohexanoic acid + L-Amino acid <=> Dihomomethionine + 2-Oxo acid (R08626, EC 2.6.1.-). Catalysed by branched-chain amino acid aminotransferase: ilvE.
* 2-(4'-Methylthio)butylmalic acid <=> 3-(4'-Methylthio)butylmalic acid (R08628, EC 4.2.1.170). Catalysed by 3-isopropylmalate/(R)-2-methylmalate dehydratase large subunit: leuC.
* 2-(5'-Methylthio)pentylmalic acid <=> 3-(5'-Methylthio)pentylmalic acid (R08634, EC 4.2.1.170). Catalysed by 3-isopropylmalate/(R)-2-methylmalate dehydratase large subunit: leuC.
* 2-(6'-Methylthio)hexylmalic acid <=> 3-(6'-Methylthio)hexylmalic acid (R08641, EC 4.2.1.170). Catalysed by 3-isopropylmalate/(R)-2-methylmalate dehydratase large subunit: leuC.
* 2-(7'-Methylthio)heptylmalic acid <=> 3-(7'-Methylthio)heptylmalic acid (R08645, EC 4.2.1.170). Catalysed by 3-isopropylmalate/(R)-2-methylmalate dehydratase large subunit: leuC.

## Modules complete in this genome
* Valine/isoleucine biosynthesis, pyruvate => valine / 2-oxobutanoate => isoleucine (M00019)
* Ornithine biosynthesis, glutamate => ornithine (M00028)
* Citrate cycle, first carbon oxidation, oxaloacetate => 2-oxoglutarate (M00010)
* Citrate cycle, second carbon oxidation, 2-oxoglutarate => oxaloacetate (M00011)
* Leucine biosynthesis, 2-oxoisovalerate => 2-oxoisocaproate (M00432)
* Pyruvate oxidation, pyruvate => acetyl-CoA (M00307)
